Path2Models BMID000000141037: Phenylalanine, tyrosine and tryptophan biosynthesis
Organism: Acidothermus cellulolyticus (strain ATCC 43068 / 11B)
29 reactions and 39 genes.
The model assigns no subsystems; reactions are grouped by the KEGG pathway of their KEGG reaction, so a group may be only a fragment of its pathway. Arrows are two-way because the pipeline did not curate directions.

1. L-serine hydro-lyase [adding 1-C-(indol-3-yl)glycerol 3-phosphate; L-tryptophan and glyceraldehyde-3-phosphate-forming] (MNXR5139_i), EC 4.2.1.20
   H2O + D-glyceraldehyde 3-phosphate + L-tryptophan zwitterion <-> L-serine + (1S,2R)-1-C-(indol-3-yl)glycerol 3-phosphate(2-)  (intracellular)
   Genes: Acel_1074 or Acel_1075 or MetaCyc_GIXW_1098_MONOMER or MetaCyc_GIXW_1099_MONOMER
   KEGG R02722

2. (1S,2R)-1-C-(indol-3-yl)glycerol 3-phosphate D-glyceraldehyde-3-phosphate-lyase (MNXR5141_i), EC 4.1.2.8, 4.2.1.20
   indole + D-glyceraldehyde 3-phosphate <-> (1S,2R)-1-C-(indol-3-yl)glycerol 3-phosphate(2-)  (intracellular)
   Genes: Acel_1075 or MetaCyc_GIXW_1098_MONOMER or MetaCyc_GIXW_1099_MONOMER
   KEGG R02340

3. 1-(2-Carboxyphenylamino)-1-deoxy-D-ribulose-5-phosphate carboxy-lyase(cyclizing) (MNXR3091_i), EC 4.1.1.48
   H(+) + 1-(2-carboxylatophenylamino)-1-deoxy-D-ribulose 5-phosphate(3-) <-> CO(2) + H2O + (1S,2R)-1-C-(indol-3-yl)glycerol 3-phosphate(2-)  (intracellular)
   Genes: Acel_1073 or MetaCyc_GIXW_1097_MONOMER
   KEGG R03508

4. prephenate hydro-lyase (decarboxylating; phenylpyruvate-forming) (MNXR4404_i), EC 1.3.1.12, 4.2.1.51, 4.2.1.91
   H(+) + prephenate <-> CO(2) + H2O + keto-phenylpyruvate  (intracellular)
   Genes: Acel_2105 or MetaCyc_GIXW_2160_MONOMER
   KEGG R01373

5. L-arogenate hydro-lyase (decarboxylating; L-phenylalanine-forming) (MNXR8552_i), EC 4.2.1.51, 4.2.1.91
   H(+) + L-arogenate(1-) <-> CO(2) + H2O + L-phenylalanine  (intracellular)
   Genes: Acel_2105
   KEGG R00691

6. Prephenate:NAD+ oxidoreductase(decarboxylating) (MNXR4402_i), EC 1.3.1.12, 1.3.1.43, 1.3.1.52
   prephenate + NAD(+) <-> NADH(2-) + CO(2) + 3-(4-hydroxyphenyl)pyruvate  (intracellular)
   Genes: Acel_1235 or MetaCyc_GIXW_1262_MONOMER
   KEGG R01728

7. L-tyrosine:2-oxoglutarate aminotransferase (MNXR32524_i), EC 2.6.1.1, 2.6.1.5, 2.6.1.57, 2.6.1.9
   2-oxoglutarate + L-tyrosine zwitterion <-> 3-(4-hydroxyphenyl)pyruvate + L-glutamate  (intracellular)
   Genes: Acel_0035 or Acel_1059
   KEGG R00734

8. Prephenate:NADP+ oxidoreductase(decarboxylating) (MNXR4403_i), EC 1.3.1.13, 1.3.1.43
   CO(2) + 3-(4-hydroxyphenyl)pyruvate + NADPH <-> NADP(+) + prephenate  (intracellular)
   Genes: Acel_1235
   KEGG R01730

9. Shikimate:NADP+ 3-oxidoreductase (MNXR55917_i), EC 1.1.1.25, 1.1.1.282
   H(+) + NADPH + 3-Dehydroshikimate <-> NADP(+) + shikimate  (intracellular)
   Genes: Acel_1327 or MetaCyc_GIXW_1357_MONOMER
   KEGG R02413

10. ATP:shikimate 3-phosphotransferase (MNXR4842_i), EC 2.7.1.71
   H(+) + 3-phosphoshikimate + ADP <-> ATP + shikimate  (intracellular)
   Genes: Acel_0938 or Acel_1308 or MetaCyc_GIXW_961_MONOMER or MetaCyc_GIXW_1338_MONOMER
   KEGG R02412

11. Shikimate:pyrroloquinoline-quinone 3-oxidoreductase (MNXR59365_i), EC 1.1.5.8, 1.1.99.25
   3-Dehydroshikimate + pyrroloquinoline quinol(3-) <-> pyrroloquinoline quinone + shikimate  (intracellular)
   Genes: Acel_1327
   KEGG R02415

12. shikimate:NAD+ 3-oxidoreductase (MNXR56274_i), EC 1.1.1.-, 1.1.1.25, 1.1.1.282
   H(+) + NADH(2-) + 3-Dehydroshikimate <-> shikimate + NAD(+)  (intracellular)
   Genes: Acel_1327
   KEGG R06847

13. L-phenylalanine:NAD+ oxidoreductase (deaminating) (MNXR7121_i), EC 1.4.1.20, 1.4.1.9
   H2O + NAD(+) + L-phenylalanine <-> H(+) + NADH(2-) + NH4(+) + keto-phenylpyruvate  (intracellular)
   Genes: Acel_0035 or Acel_1059
   KEGG R00688

14. chorismate pyruvate-lyase (amino-accepting; anthranilate-forming) (MNXR729_i), EC 4.1.3.27
   H(+) + anthranilate + H2O + pyruvate <-> NH4(+) + chorismate(2-)  (intracellular)
   Genes: Acel_1071 or Acel_1828
   KEGG R00985

15. 5-O-(1-Carboxyvinyl)-3-phosphoshikimate phosphate-lyase (chorismate-forming) (MNXR1160_i), EC 4.2.3.5
   chorismate(2-) + phosphate <-> 5-O-(1-carboxylatovinyl)-3-phosphonatoshikimate  (intracellular)
   Genes: Acel_1309 or MetaCyc_GIXW_1339_MONOMER
   KEGG R01714

16. Phosphoenolpyruvate:3-phosphoshikimate 5-O-(1-carboxyvinyl)-transferase (MNXR4464_i), EC 2.5.1.19
   3-phosphoshikimate + phosphoenolpyruvate <-> 5-O-(1-carboxylatovinyl)-3-phosphonatoshikimate + phosphate  (intracellular)
   Genes: Acel_0535 or Acel_1192 or MetaCyc_GIXW_548_MONOMER or MetaCyc_GIXW_1218_MONOMER
   KEGG R03460

17. Chorismate pyruvate-lyase (amino-accepting) (MNXR32743_i), EC 4.1.3.27
   H(+) + anthranilate + pyruvate + L-glutamate <-> chorismate(2-) + L-glutamine zwitterion  (intracellular)
   Genes: Acel_1071 or Acel_1828 or MetaCyc_GIXW_20_MONOMER or MetaCyc_GIXW_1095_MONOMER
   KEGG R00986

18. Chorismate pyruvatemutase (MNXR1159_i), EC 5.4.99.5
   chorismate(2-) <-> prephenate  (intracellular)
   Genes: Acel_0370 or MetaCyc_GIXW_382_MONOMER
   KEGG R01715

19. L-Phenylalanine:oxygen oxidoreductase (deaminating) (MNXR10200_i), EC 1.4.3.2
   H2O + dioxygen + L-phenylalanine <-> NH4(+) + keto-phenylpyruvate + hydrogen peroxide  (intracellular)
   Genes: Acel_0035 or Acel_1059
   KEGG R00689

20. L-Tyrosine:oxygen oxidoreductase (deaminating) (MNXR14134_i), EC 1.4.3.2
   H(+) + H2O + dioxygen + L-tyrosine zwitterion <-> H(+) + NH4(+) + 3-(4-hydroxyphenyl)pyruvate + hydrogen peroxide  (intracellular)
   Genes: Acel_0035 or Acel_1059
   KEGG R00729

21. L-tyrosine:pyruvate aminotransferase (MNXR18726_i), EC 2.6.1.58
   pyruvate + L-tyrosine zwitterion <-> 3-(4-hydroxyphenyl)pyruvate + L-alanine zwitterion  (intracellular)
   Genes: Acel_0035 or Acel_1059
   KEGG R09254

22. L-phenylalanine:pyruvate aminotransferase (MNXR8072_i), EC 2.6.1.58
   pyruvate + L-phenylalanine <-> keto-phenylpyruvate + L-alanine zwitterion  (intracellular)
   Genes: Acel_0035 or Acel_1059
   KEGG R00692

23. L-Phenylalanine:2-oxoglutarate aminotransferase (MNXR32168_i), EC 2.6.1.1, 2.6.1.24, 2.6.1.42, 2.6.1.5, 2.6.1.57, 2.6.1.58, 2.6.1.60, 2.6.1.7, 2.6.1.9
   2-oxoglutarate + L-phenylalanine <-> keto-phenylpyruvate + L-glutamate  (intracellular)
   Genes: Acel_0035 or Acel_1059 or MetaCyc_GIXW_303_MONOMER
   KEGG R00694

24. L-serine hydro-lyase (adding indole; L-tryptophan-forming) (MNXR5140_i), EC 4.2.1.122, 4.2.1.20
   H2O + L-tryptophan zwitterion <-> indole + L-serine  (intracellular)
   Genes: Acel_1074 or Acel_1075 or MetaCyc_GIXW_1098_MONOMER or MetaCyc_GIXW_1099_MONOMER
   KEGG R00674

25. Phosphoenolpyruvate:D-erythrose-4-phosphate C-(1-carboxyvinyl)transferase (phosphate hydrolysing, 2-carboxy-2-oxoethyl-forming) (MNXR1486_i), EC 2.5.1.54, 4.1.2.15
   H2O + D-erythrose 4-phosphate(2-) + phosphoenolpyruvate <-> 7-phospho-2-dehydro-3-deoxy-D-arabino-heptonate + phosphate  (intracellular)
   Genes: Acel_0984 or MetaCyc_GIXW_1008_MONOMER
   KEGG R01826

26. 2-Dehydro-3-deoxy-D-arabino-heptonate 7-phosphate phosphate-lyase (cyclyzing) (MNXR1594_i), EC 4.2.3.4, 4.6.1.3
   (-)-3-dehydroquinate + phosphate <-> 7-phospho-2-dehydro-3-deoxy-D-arabino-heptonate  (intracellular)
   Genes: Acel_1307 or MetaCyc_GIXW_1337_MONOMER
   KEGG R03083

27. N-(5-Phospho-D-ribosyl)anthranilate:pyrophosphate phosphoribosyl-transferase (MNXR55047_i), EC 2.4.2.18
   anthranilate + 5-phosphoribosyl diphosphate <-> diphosphate(3-) + N-(5-phosphonato-beta-D-ribosyl)anthranilate  (intracellular)
   Genes: Acel_0966 or MetaCyc_GIXW_989_MONOMER
   KEGG R01073

28. N-(5-Phospho-beta-D-ribosyl)anthranilate ketol-isomerase (MNXR4422_i), EC 5.3.1.24
   N-(5-phosphonato-beta-D-ribosyl)anthranilate <-> 1-(2-carboxylatophenylamino)-1-deoxy-D-ribulose 5-phosphate(3-)  (intracellular)
   Genes: MetaCyc_GIXW_1097_MONOMER
   KEGG R03509

29. 3-Dehydroquinate hydro-lyase (MNXR55233_i), EC 4.2.1.10
   H2O + 3-Dehydroshikimate <-> (-)-3-dehydroquinate  (intracellular)
   Genes: Acel_1306 or MetaCyc_GIXW_1336_MONOMER
   KEGG R03084

Genes: Acel_1074, Acel_1075, MetaCyc_GIXW_1098_MONOMER, MetaCyc_GIXW_1099_MONOMER, Acel_0035, Acel_1059, MetaCyc_GIXW_303_MONOMER, Acel_0984, MetaCyc_GIXW_1008_MONOMER, Acel_1309, MetaCyc_GIXW_1339_MONOMER, Acel_1073, MetaCyc_GIXW_1097_MONOMER, Acel_0966, MetaCyc_GIXW_989_MONOMER, Acel_1071, Acel_1828, MetaCyc_GIXW_20_MONOMER, MetaCyc_GIXW_1095_MONOMER, Acel_0370, MetaCyc_GIXW_382_MONOMER, Acel_2105, MetaCyc_GIXW_2160_MONOMER, Acel_1235, MetaCyc_GIXW_1262_MONOMER, Acel_0535, Acel_1192, MetaCyc_GIXW_548_MONOMER, MetaCyc_GIXW_1218_MONOMER, Acel_0938, Acel_1308, MetaCyc_GIXW_961_MONOMER, MetaCyc_GIXW_1338_MONOMER, Acel_1327, MetaCyc_GIXW_1357_MONOMER, Acel_1306, MetaCyc_GIXW_1336_MONOMER, Acel_1307, MetaCyc_GIXW_1337_MONOMER